GCF_001718695.1 (allons42/eBiota): Glycine, serine and threonine metabolism
Organism: an organism or community that the file does not name
7 reactions and 3 genes.
The model file names no subsystems; reactions are grouped by the subsystem or pathway that their identifiers have in BiGG, VMH, KEGG or MetaCyc, so a group may be only a fragment of its pathway.

1. Betaine-aldehyde dehydrogenase, EC 1.2.1.8
   Betaine aldehyde + H2O + NAD+ => Glycine betaine + 2 H+ + NADH  (cytosol)
   Genes: WP_069240444.1

2. Betaine-homocysteine S-methyltransferase, EC 2.1.1.5
   Glycine betaine + L-Homocysteine => L-Methionine + N,N-Dimethylglycine  (cytosol)

3. DMGDH
   FAD + H2O + N,N-Dimethylglycine <=> FADH2 + Formaldehyde + Sarcosine  (cytosol)

4. Glycine-cleavage complex, EC 1.4.4.2
   Glycine + H+ + Lipoylprotein => CO2 + S Aminomethyldihydrolipoylprotein  (cytosol)
   Genes: WP_060090746.1

5. Dihydrolipoamide dehydrogenase
   NAD+ + Dihydrolipoyl carrier protein LarG => H+ + NADH + Lipoyl carrier protein LarG  (cytosol)
   Genes: WP_060090746.1

6. 2-Oxobutanoate dehydrogenase, cytosolic
   2-Oxobutanoate + CoA + NAD+ => CO2 + NADH + Propanoyl-CoA  (cytosol)
   Genes: WP_060090746.1

7. SER AL, EC 4.3.1.19
   L-Serine => H+ + Pyruvate + Ammonia  (cytosol)
   Genes: WP_069240304.1

Genes: WP_069240444.1, WP_060090746.1, WP_069240304.1